Geobacter_metallireducens_GS-15_SEED_model (yw595/SEED): Glycine cleavage system
Organism: Geobacter metallireducens
3 reactions and 7 genes.

1. S-aminomethyldihydrolipoylprotein:(6S)-tetrahydrofolate, EC 2.1.2.10
   Tetrahydrofolate + S-Aminomethyldihydrolipoylprotein → NH3 + 5-10-Methylenetetrahydrofolate + Dihydrolipolprotein  (cytosol)
   Genes: (peg.1060) or (peg.2387 and peg.2390)

2. dihydrolipoylprotein:NAD+ oxidoreductase, EC 1.8.1.4
   NAD + Dihydrolipolprotein ⇌ NADH + H+ + Lipoylprotein  (cytosol)
   Genes: (peg.1060) or (peg.2159) or (peg.2385 and peg.2386 and peg.2387) or (peg.2742)

3. glycine:lipoylprotein oxidoreductase (decarboxylating and, EC 1.4.4.2
   Glycine + H+ + Lipoylprotein → CO2 + S-Aminomethyldihydrolipoylprotein  (cytosol)
   Genes: peg.2385 and peg.2386

Genes: peg.1060, peg.2387, peg.2390, peg.2385, peg.2386, peg.2159, peg.2742